# Biosynthesis of secondary metabolites - Arachnia rubra (part 1 of 2)
KEGG pathway arub01110
Organism: Arachnia rubra (Prokaryotes > Bacteria > Actinomycetota > Arachnia)
The steps and any description are KEGG's general ones. This genome's genes are matched to them by orthology.
Class: Pathway map

Valine/isoleucine biosynthesis, pyruvate => valine / 2-oxobutanoate => isoleucine (module M00019, complete in this genome)
1. Pyruvate <=> (S)-2-Acetolactate. (S)-2-Acetolactate + CO2 <=> 2 Pyruvate (R00226, EC 2.2.1.6). Catalysed by acetolactate synthase I/II/III large subunit: J5A65_08730; acetolactate synthase I/III small subunit: ilvN (J5A65_08725).
2. (S)-2-Acetolactate <=> 3-Hydroxy-3-methyl-2-oxobutanoic acid (R05071, EC 1.1.1.86). Catalysed by ketol-acid reductoisomerase: ilvC (J5A65_08720).
3. 3-Hydroxy-3-methyl-2-oxobutanoic acid <=> (R)-2,3-Dihydroxy-3-methylbutanoate. (R)-2,3-Dihydroxy-3-methylbutanoate + NADP+ <=> 3-Hydroxy-3-methyl-2-oxobutanoic acid + NADPH + H+ (R04440, EC 1.1.1.86). Catalysed by ketol-acid reductoisomerase: ilvC.
  Alternative to steps 2-3: (S)-2-Acetolactate => (R)-2,3-Dihydroxy-3-methylbutanoate. (R)-2,3-Dihydroxy-3-methylbutanoate + NADP+ <=> (S)-2-Acetolactate + NADPH + H+ (R04439, EC 1.1.1.86). Catalysed by ketol-acid reductoisomerase: ilvC.
4. (R)-2,3-Dihydroxy-3-methylbutanoate <=> 3-Methyl-2-oxobutanoic acid. (R)-2,3-Dihydroxy-3-methylbutanoate <=> 3-Methyl-2-oxobutanoic acid + H2O (R04441, EC 4.2.1.9). Catalysed by dihydroxy-acid dehydratase: ilvD (J5A65_05925).
5. 3-Methyl-2-oxobutanoic acid <=> L-Valine. L-Valine + 2-Oxoglutarate <=> 3-Methyl-2-oxobutanoic acid + L-Glutamate (R01214, EC 2.6.1.42). Catalysed by branched-chain amino acid aminotransferase: J5A65_05205, J5A65_14555.
6. New starting compound: 2-Oxobutanoate <=> (S)-2-Aceto-2-hydroxybutanoate. Pyruvate + 2-Oxobutanoate <=> (S)-2-Aceto-2-hydroxybutanoate + CO2 (R08648, EC 2.2.1.6). Catalysed by acetolactate synthase I/II/III large subunit: J5A65_08730; acetolactate synthase I/III small subunit: ilvN.
7. (S)-2-Aceto-2-hydroxybutanoate <=> (R)-3-Hydroxy-3-methyl-2-oxopentanoate (R05069, EC 1.1.1.86). Catalysed by ketol-acid reductoisomerase: ilvC.
8. (R)-3-Hydroxy-3-methyl-2-oxopentanoate <=> (R)-2,3-Dihydroxy-3-methylpentanoate. (R)-2,3-Dihydroxy-3-methylpentanoate + NADP+ <=> (R)-3-Hydroxy-3-methyl-2-oxopentanoate + NADPH + H+ (R05068, EC 1.1.1.86). Catalysed by ketol-acid reductoisomerase: ilvC.
9. (R)-2,3-Dihydroxy-3-methylpentanoate <=> (S)-3-Methyl-2-oxopentanoic acid. (R)-2,3-Dihydroxy-3-methylpentanoate <=> (S)-3-Methyl-2-oxopentanoic acid + H2O (R05070, EC 4.2.1.9). Catalysed by dihydroxy-acid dehydratase: ilvD.
10. (S)-3-Methyl-2-oxopentanoic acid <=> L-Isoleucine. L-Isoleucine + 2-Oxoglutarate <=> (S)-3-Methyl-2-oxopentanoic acid + L-Glutamate (R02199, EC 2.6.1.42). Catalysed by branched-chain amino acid aminotransferase: J5A65_05205, J5A65_14555.

Histidine biosynthesis, PRPP => histidine (module M00026, complete in this genome)
1. 5-Phospho-alpha-D-ribose 1-diphosphate <=> 1-(5-Phospho-D-ribosyl)-ATP. 1-(5-Phospho-D-ribosyl)-ATP + Diphosphate <=> ATP + 5-Phospho-alpha-D-ribose 1-diphosphate (R01071, EC 2.4.2.17). Catalysed by ATP phosphoribosyltransferase: J5A65_05595.
2. 1-(5-Phospho-D-ribosyl)-ATP <=> Phosphoribosyl-AMP. 1-(5-Phospho-D-ribosyl)-ATP + H2O <=> Phosphoribosyl-AMP + Diphosphate (R04035, EC 3.6.1.31). Catalysed by phosphoribosyl-ATP pyrophosphohydrolase: J5A65_05590.
3. Phosphoribosyl-AMP <=> 5-(5-Phospho-D-ribosylaminoformimino)-1-(5-phosphoribosyl)-imidazole-4-carboxamide. Phosphoribosyl-AMP + H2O <=> 5-(5-Phospho-D-ribosylaminoformimino)-1-(5-phosphoribosyl)-imidazole-4-carboxamide (R04037, EC 3.5.4.19). Catalysed by phosphoribosyl-AMP cyclohydrolase: hisI (J5A65_07065).
4. 5-(5-Phospho-D-ribosylaminoformimino)-1-(5-phosphoribosyl)-imidazole-4-carboxamide <=> N-(5'-Phospho-D-1'-ribulosylformimino)-5-amino-1-(5''-phospho-D-ribosyl)-4-imidazolecarboxamide (R04640, EC 5.3.1.16). Catalysed by phosphoribosyl isomerase A: priA (J5A65_07145).
5. N-(5'-Phospho-D-1'-ribulosylformimino)-5-amino-1-(5''-phospho-D-ribosyl)-4-imidazolecarboxamide <=> D-erythro-1-(Imidazol-4-yl)glycerol 3-phosphate. N-(5'-Phospho-D-1'-ribulosylformimino)-5-amino-1-(5''-phospho-D-ribosyl)-4-imidazolecarboxamide + L-Glutamine <=> D-erythro-1-(Imidazol-4-yl)glycerol 3-phosphate + 1-(5'-Phosphoribosyl)-5-amino-4-imidazolecarboxamide + L-Glutamate (R04558, EC 4.3.2.10). Catalysed by imidazole glycerol-phosphate synthase subunit HisF: hisF (J5A65_05880), hisF (J5A65_14425); imidazole glycerol-phosphate synthase subunit HisH: hisH (J5A65_07130), hisH (J5A65_14430).
6. D-erythro-1-(Imidazol-4-yl)glycerol 3-phosphate <=> 3-(Imidazol-4-yl)-2-oxopropyl phosphate. D-erythro-1-(Imidazol-4-yl)glycerol 3-phosphate <=> 3-(Imidazol-4-yl)-2-oxopropyl phosphate + H2O (R03457, EC 4.2.1.19). Catalysed by imidazoleglycerol-phosphate dehydratase: hisB (J5A65_07125).
7. 3-(Imidazol-4-yl)-2-oxopropyl phosphate <=> L-Histidinol phosphate. L-Histidinol phosphate + 2-Oxoglutarate <=> 3-(Imidazol-4-yl)-2-oxopropyl phosphate + L-Glutamate (R03243, EC 2.6.1.9). Catalysed by histidinol-phosphate aminotransferase: J5A65_07120.
8. L-Histidinol phosphate <=> L-Histidinol. L-Histidinol phosphate + H2O <=> L-Histidinol + Orthophosphate (R03013, EC 3.1.3.15). Catalysed by histidinol-phosphatase: J5A65_08490.
9. L-Histidinol <=> L-Histidinal. L-Histidinol + NAD+ <=> L-Histidinal + NADH + H+ (R03012, EC 1.1.1.23). Catalysed by histidinol dehydrogenase: hisD (J5A65_07115).
10. L-Histidinal <=> L-Histidine. L-Histidinal + H2O + NAD+ <=> L-Histidine + NADH + H+ (R01163, EC 1.1.1.23). Catalysed by histidinol dehydrogenase: hisD.

C5 isoprenoid biosynthesis, non-mevalonate pathway (module M00096, complete in this genome)
1. D-Glyceraldehyde 3-phosphate + Pyruvate <=> 1-Deoxy-D-xylulose 5-phosphate. Pyruvate + D-Glyceraldehyde 3-phosphate <=> 1-Deoxy-D-xylulose 5-phosphate + CO2 (R05636, EC 2.2.1.7). Catalysed by 1-deoxy-D-xylulose-5-phosphate synthase: J5A65_07710.
2. 1-Deoxy-D-xylulose 5-phosphate <=> 2-C-Methyl-D-erythritol 4-phosphate. 2-C-Methyl-D-erythritol 4-phosphate + NADP+ <=> 1-Deoxy-D-xylulose 5-phosphate + NADPH + H+ (R05688, EC 1.1.1.267). Catalysed by 1-deoxy-D-xylulose-5-phosphate reductoisomerase: J5A65_09705.
3. 2-C-Methyl-D-erythritol 4-phosphate <=> 4-(Cytidine 5'-diphospho)-2-C-methyl-D-erythritol. 2-C-Methyl-D-erythritol 4-phosphate + CTP <=> 4-(Cytidine 5'-diphospho)-2-C-methyl-D-erythritol + Diphosphate (R05633, EC 2.7.7.60). Catalysed by 2-C-methyl-D-erythritol 4-phosphate cytidylyltransferase: J5A65_11530.
4. 4-(Cytidine 5'-diphospho)-2-C-methyl-D-erythritol <=> 2-Phospho-4-(cytidine 5'-diphospho)-2-C-methyl-D-erythritol. 4-(Cytidine 5'-diphospho)-2-C-methyl-D-erythritol + ATP <=> 2-Phospho-4-(cytidine 5'-diphospho)-2-C-methyl-D-erythritol + ADP (R05634, EC 2.7.1.148). Catalysed by 4-diphosphocytidyl-2-C-methyl-D-erythritol kinase: J5A65_12080.
5. 2-Phospho-4-(cytidine 5'-diphospho)-2-C-methyl-D-erythritol <=> 2-C-Methyl-D-erythritol 2,4-cyclodiphosphate. 2-Phospho-4-(cytidine 5'-diphospho)-2-C-methyl-D-erythritol <=> 2-C-Methyl-D-erythritol 2,4-cyclodiphosphate + CMP (R05637, EC 4.6.1.12). Catalysed by 2-C-methyl-D-erythritol 2,4-cyclodiphosphate synthase: J5A65_11525.
6. 2-C-Methyl-D-erythritol 2,4-cyclodiphosphate <=> 1-Hydroxy-2-methyl-2-butenyl 4-diphosphate. 2-C-Methyl-D-erythritol 2,4-cyclodiphosphate + 2 Reduced ferredoxin <=> 1-Hydroxy-2-methyl-2-butenyl 4-diphosphate + H2O + 2 Oxidized ferredoxin (R08689, EC 1.17.7.1). Catalysed by (E)-4-hydroxy-3-methylbut-2-enyl-diphosphate synthase: ispG (J5A65_09085). Alternatively: 1-Hydroxy-2-methyl-2-butenyl 4-diphosphate + H2O + Oxidized flavodoxin <=> 2-C-Methyl-D-erythritol 2,4-cyclodiphosphate + Reduced flavodoxin (R10859, EC 1.17.7.3). Catalysed by (E)-4-hydroxy-3-methylbut-2-enyl-diphosphate synthase: ispG.
7. 1-Hydroxy-2-methyl-2-butenyl 4-diphosphate <=> Isopentenyl diphosphate. 1-Hydroxy-2-methyl-2-butenyl 4-diphosphate + 2 Reduced ferredoxin + 2 H+ <=> Isopentenyl diphosphate + 2 Oxidized ferredoxin + H2O (R05884, EC 1.17.7.4). Catalysed by 4-hydroxy-3-methylbut-2-en-1-yl diphosphate reductase: J5A65_12595.
8. Isopentenyl diphosphate <=> Dimethylallyl diphosphate (R01123, EC 5.3.3.2). Catalysed by isopentenyl-diphosphate Delta-isomerase: J5A65_13625.

Threonine biosynthesis, aspartate => homoserine => threonine (module M00018, complete in this genome)
1. L-Aspartate <=> 4-Phospho-L-aspartate. ATP + L-Aspartate <=> ADP + 4-Phospho-L-aspartate (R00480, EC 2.7.2.4). Catalysed by aspartate kinase: J5A65_13540.
2. 4-Phospho-L-aspartate <=> L-Aspartate 4-semialdehyde. L-Aspartate 4-semialdehyde + Orthophosphate + NADP+ <=> 4-Phospho-L-aspartate + NADPH + H+ (R02291, EC 1.2.1.11). Catalysed by aspartate-semialdehyde dehydrogenase: J5A65_02500.
3. L-Aspartate 4-semialdehyde <=> L-Homoserine. L-Homoserine + NAD+ <=> L-Aspartate 4-semialdehyde + NADH + H+ (R01773, EC 1.1.1.3). Catalysed by homoserine dehydrogenase: J5A65_08425. Alternatively: L-Homoserine + NADP+ <=> L-Aspartate 4-semialdehyde + NADPH + H+ (R01775, EC 1.1.1.3). Catalysed by homoserine dehydrogenase: J5A65_08425.
4. L-Homoserine <=> O-Phospho-L-homoserine. ATP + L-Homoserine <=> ADP + O-Phospho-L-homoserine (R01771, EC 2.7.1.39). Catalysed by homoserine kinase: thrB (J5A65_08420).
5. O-Phospho-L-homoserine <=> L-Threonine. O-Phospho-L-homoserine + H2O <=> L-Threonine + Orthophosphate (R01466, EC 4.2.3.1). Catalysed by threonine synthase: J5A65_13140.

Leucine biosynthesis, 2-oxoisovalerate => 2-oxoisocaproate (module M00432, complete in this genome)
1. 3-Methyl-2-oxobutanoic acid + Acetyl-CoA <=> alpha-Isopropylmalate. alpha-Isopropylmalate + CoA <=> Acetyl-CoA + 3-Methyl-2-oxobutanoic acid + H2O (R01213, EC 2.3.3.13). Catalysed by 2-isopropylmalate synthase: leuA (J5A65_06935).
2. alpha-Isopropylmalate <=> (2R,3S)-3-Isopropylmalate. alpha-Isopropylmalate <=> 2-Isopropylmaleate + H2O (R03968, EC 4.2.1.33). Catalysed by 3-isopropylmalate/(R)-2-methylmalate dehydratase large subunit: leuC (J5A65_08660); 3-isopropylmalate/(R)-2-methylmalate dehydratase small subunit: leuD (J5A65_08655). Then: (2R,3S)-3-Isopropylmalate <=> 2-Isopropylmaleate + H2O (R04001, EC 4.2.1.33). Catalysed by 3-isopropylmalate/(R)-2-methylmalate dehydratase large subunit: leuC; 3-isopropylmalate/(R)-2-methylmalate dehydratase small subunit: leuD.
3. (2R,3S)-3-Isopropylmalate => 4-Methyl-2-oxopentanoate. (2R,3S)-3-Isopropylmalate + NAD+ <=> (2S)-2-Isopropyl-3-oxosuccinate + NADH + H+ (R04426, EC 1.1.1.85). Catalysed by 3-isopropylmalate dehydrogenase: J5A65_08695. Then: 4-Methyl-2-oxopentanoate + CO2 <=> (2S)-2-Isopropyl-3-oxosuccinate (R01652). Non-enzymatic.

Phenylalanine biosynthesis, chorismate => phenylpyruvate => phenylalanine (module M00024, complete in this genome)
1. Chorismate <=> Prephenate (R01715, EC 5.4.99.5). Catalysed by chorismate mutase: J5A65_05240.
2. Prephenate <=> Phenylpyruvate. Prephenate <=> Phenylpyruvate + H2O + CO2 (R01373, EC 4.2.1.51). Catalysed by prephenate dehydratase: pheA (J5A65_02255).
3. Phenylpyruvate <=> L-Phenylalanine. L-Phenylalanine + 2-Oxoglutarate <=> Phenylpyruvate + L-Glutamate (R00694, EC 2.6.1.57, 2.6.1.9). Catalysed by histidinol-phosphate aminotransferase: J5A65_07120; aromatic-amino-acid transaminase: J5A65_05975.

C10-C20 isoprenoid biosynthesis, bacteria (module M00364, complete in this genome)
1. Dimethylallyl diphosphate + Isopentenyl diphosphate <=> Geranyl diphosphate. Dimethylallyl diphosphate + Isopentenyl diphosphate <=> Diphosphate + Geranyl diphosphate (R01658, EC 2.5.1.1). Catalysed by geranylgeranyl diphosphate synthase, type I: J5A65_05540.
2. Geranyl diphosphate + Isopentenyl diphosphate <=> trans,trans-Farnesyl diphosphate. Geranyl diphosphate + Isopentenyl diphosphate <=> Diphosphate + trans,trans-Farnesyl diphosphate (R02003, EC 2.5.1.10). Catalysed by geranylgeranyl diphosphate synthase, type I: J5A65_05540.
3. trans,trans-Farnesyl diphosphate + Isopentenyl diphosphate <=> Geranylgeranyl diphosphate. trans,trans-Farnesyl diphosphate + Isopentenyl diphosphate <=> Diphosphate + Geranylgeranyl diphosphate (R02061, EC 2.5.1.29). Catalysed by geranylgeranyl diphosphate synthase, type I: J5A65_05540.

Cysteine biosynthesis, serine => cysteine (module M00021, complete in this genome)
1. L-Serine <=> O-Acetyl-L-serine. L-Serine + Acetyl-CoA <=> O-Acetyl-L-serine + CoA (R00586, EC 2.3.1.30). Catalysed by serine O-acetyltransferase: cysE (J5A65_10330).
2. O-Acetyl-L-serine + Hydrogen sulfide <=> L-Cysteine. O-Acetyl-L-serine + Hydrogen sulfide <=> L-Cysteine + Acetate (R00897, EC 2.5.1.47). Catalysed by cysteine synthase: cysK (J5A65_05295).

Heme biosynthesis, plants and bacteria, glutamate => heme (module M00121, partly present)
1. L-Glutamate <=> L-Glutamyl-tRNA(Glu). tRNA(Glu) + L-Glutamate + ATP <=> L-Glutamyl-tRNA(Glu) + Diphosphate + AMP (R05578, EC 6.1.1.17). Catalysed by glutamyl-tRNA synthetase: J5A65_04445, gluQ (J5A65_05840).
2. L-Glutamyl-tRNA(Glu) <=> (S)-4-Amino-5-oxopentanoate. L-Glutamyl-tRNA(Glu) + NADPH + H+ <=> (S)-4-Amino-5-oxopentanoate + tRNA(Glu) + NADP+ (R04109, EC 1.2.1.70). Catalysed by glutamyl-tRNA reductase: J5A65_06600.
3. (S)-4-Amino-5-oxopentanoate <=> 5-Aminolevulinate. 5-Aminolevulinate <=> (S)-4-Amino-5-oxopentanoate (R02272, EC 5.4.3.8). Catalysed by glutamate-1-semialdehyde 2,1-aminomutase: J5A65_01565, hemL (J5A65_06625).
4. 5-Aminolevulinate <=> Porphobilinogen. 2 5-Aminolevulinate <=> Porphobilinogen + 2 H2O (R00036, EC 4.2.1.24). Catalysed by porphobilinogen synthase: hemB (J5A65_06620).
5. Porphobilinogen <=> Hydroxymethylbilane. 4 Porphobilinogen + H2O <=> Hydroxymethylbilane + 4 Ammonia (R00084, EC 2.5.1.61). Catalysed by hydroxymethylbilane synthase: J5A65_06585, hemC (J5A65_06615).
6. Hydroxymethylbilane <=> Uroporphyrinogen III. Hydroxymethylbilane <=> Uroporphyrinogen III + H2O (R03165, EC 4.2.1.75). Catalysed by uroporphyrinogen III methyltransferase / synthase: J5A65_02520.
7. Uroporphyrinogen III <=> Coproporphyrinogen III. Uroporphyrinogen III <=> Coproporphyrinogen III + 4 CO2 (R03197, EC 4.1.1.37). Catalysed by uroporphyrinogen decarboxylase: hemE (J5A65_06605), J5A65_10860.
8. Coproporphyrinogen III <=> Protoporphyrinogen IX. Reaction R03220 or R06895. No gene is listed for this step.
9. Protoporphyrinogen IX <=> Protoporphyrin. Protoporphyrinogen IX + 3 Oxygen <=> Protoporphyrin + 3 Hydrogen peroxide (R03222, EC 1.3.3.4). Catalysed by protoporphyrinogen/coproporphyrinogen III oxidase: J5A65_06610, J5A65_10020. Alternatively: Protoporphyrinogen IX + 3 Quinone <=> Protoporphyrin + 3 Hydroquinone (R09489, EC 1.3.5.3). Catalysed by menaquinone-dependent protoporphyrinogen oxidase: J5A65_00180.
10. Protoporphyrin <=> Heme. Protoporphyrin + Fe2+ <=> Heme + 2 H+ (R00310, EC 4.98.1.1). Catalysed by protoporphyrin/coproporphyrin ferrochelatase: J5A65_06595.

Undecylprodigiosin biosynthesis, L-proline => undecylprodigiosin (module M00838, partly present)
1. L-Proline <=> L-Prolyl-[pcp]. L-Proline + Peptidyl-carrier protein + ATP <=> L-Prolyl-[pcp] + AMP + Diphosphate (R06746, EC 6.2.1.53). Catalysed by L-proline---[L-prolyl-carrier protein] ligase: J5A65_13345; peptidyl carrier protein: J5A65_13355.
2. L-Prolyl-[pcp] <=> Pyrrole-2-carbonyl-[pcp]. L-Prolyl-[pcp] + 2 Electron-transferring flavoprotein <=> Pyrrole-2-carbonyl-[pcp] + 2 Reduced electron-transferring flavoprotein (R06747, EC 1.3.8.14). Catalysed by L-prolyl-PCP dehydrogenase: J5A65_13315.
3. Pyrrole-2-carbonyl-[pcp] <=> Pyrrolyl-2-carboxyl-S-[acyl-carrier protein]. Pyrrole-2-carbonyl-[pcp] + Acyl-carrier protein <=> Pyrrolyl-2-carboxyl-S-[acyl-carrier protein] + Peptidyl-carrier protein (R11665, EC 2.3.1.-). Catalysed by beta-ketoacyl ACP synthase: J5A65_13320.
4. Pyrrolyl-2-carboxyl-S-[acyl-carrier protein] <=> 4-Hydroxy-2,2'-bipyrrole-5-methanol. Pyrrolyl-2-carboxyl-S-[acyl-carrier protein] + Malonyl-CoA + L-Serine <=> 4-Hydroxy-2,2'-bipyrrole-5-methanol + CoA + Acyl-carrier protein + 2 CO2 + H2O (R11667). Catalysed by 4-hydroxy-2,2'-bipyrrole-5-methanol synthase: J5A65_13350.
5. 4-Hydroxy-2,2'-bipyrrole-5-methanol <=> 4-Hydroxy-2,2'-bipyrrole-5-carbaldehyde. Reaction R11668 or R11669. No gene is listed for this step.
6. 4-Hydroxy-2,2'-bipyrrole-5-carbaldehyde <=> 4-Methoxy-2,2'-bipyrrole-5-carbaldehyde. 4-Hydroxy-2,2'-bipyrrole-5-carbaldehyde + S-Adenosyl-L-methionine <=> 4-Methoxy-2,2'-bipyrrole-5-carbaldehyde + S-Adenosyl-L-homocysteine (R11670, EC 2.1.1.-). Catalysed by 4-hydroxy-2,2'-bipyrrole-5-carbaldehyde O-methyltransferase: J5A65_13330.
7. New starting compound: Dodecanoyl-[acyl-carrier protein] <=> Dodecanoic acid. Dodecanoyl-[acyl-carrier protein] + H2O <=> Acyl-carrier protein + Dodecanoic acid (R04014, EC 3.1.2.14, 3.1.2.21). Catalysed by thioesterase: J5A65_13335.
8. Dodecanoic acid <=> 4-Keto-2-undecylpyrroline. Dodecanoic acid + Malonyl-CoA + Glycine <=> 4-Keto-2-undecylpyrroline + 2 H2O + 2 CO2 + CoA (R11664). Catalysed by polyketide synthase: J5A65_13340.
9. 4-Keto-2-undecylpyrroline <=> 2-Undecylpyrrole. Reaction R11663 or R11666. No gene is listed for this step.
10. 4-Methoxy-2,2'-bipyrrole-5-carbaldehyde + 2-Undecylpyrrole <=> Undecylprodigiosin. 4-Methoxy-2,2'-bipyrrole-5-carbaldehyde + 2-Undecylpyrrole + ATP <=> Undecylprodigiosin + ADP + Orthophosphate (R11673). Catalysed by prodigiosin/undecylprodigiosin synthetase: J5A65_13325.

Lysine biosynthesis, DAP aminotransferase pathway, aspartate => lysine (module M00527, partly present)
1. L-Aspartate <=> 4-Phospho-L-aspartate. Reaction R00480 (J5A65_13540), as in step 1 of module M00018.
2. 4-Phospho-L-aspartate <=> L-Aspartate 4-semialdehyde. Reaction R02291 (J5A65_02500), as in step 2 of module M00018.
3. L-Aspartate 4-semialdehyde <=> (2S,4S)-4-Hydroxy-2,3,4,5-tetrahydrodipicolinate. L-Aspartate 4-semialdehyde + Pyruvate <=> (2S,4S)-4-Hydroxy-2,3,4,5-tetrahydrodipicolinate + H2O (R10147, EC 4.3.3.7). Catalysed by 4-hydroxy-tetrahydrodipicolinate synthase: dapA (J5A65_09415), J5A65_11340.
4. (2S,4S)-4-Hydroxy-2,3,4,5-tetrahydrodipicolinate <=> 2,3,4,5-Tetrahydrodipicolinate. 2,3,4,5-Tetrahydrodipicolinate + NAD+ + H2O <=> (2S,4S)-4-Hydroxy-2,3,4,5-tetrahydrodipicolinate + NADH + H+ (R04198, EC 1.17.1.8). Catalysed by 4-hydroxy-tetrahydrodipicolinate reductase: J5A65_08945. Alternatively: 2,3,4,5-Tetrahydrodipicolinate + NADP+ + H2O <=> (2S,4S)-4-Hydroxy-2,3,4,5-tetrahydrodipicolinate + NADPH + H+ (R04199, EC 1.17.1.8). Catalysed by 4-hydroxy-tetrahydrodipicolinate reductase: J5A65_08945.
5. 2,3,4,5-Tetrahydrodipicolinate <=> LL-2,6-Diaminoheptanedioate. Reaction R07613. No gene is listed for this step.
6. LL-2,6-Diaminoheptanedioate <=> meso-2,6-Diaminoheptanedioate (R02735, EC 5.1.1.7). Catalysed by diaminopimelate epimerase: J5A65_08545.
7. meso-2,6-Diaminoheptanedioate <=> L-Lysine. meso-2,6-Diaminoheptanedioate <=> L-Lysine + CO2 (R00451, EC 4.1.1.20). Catalysed by diaminopimelate decarboxylase: lysA (J5A65_08430).

Menaquinone biosynthesis, chorismate (+ polyprenyl-PP) => menaquinol (module M00116, partly present)
1. Chorismate <=> Isochorismate (R01717, EC 5.4.4.2). Catalysed by menaquinone-specific isochorismate synthase: J5A65_03915.
2. Isochorismate <=> 2-Succinyl-5-enolpyruvyl-6-hydroxy-3-cyclohexene-1-carboxylate. Isochorismate + 2-Oxoglutarate <=> 2-Succinyl-5-enolpyruvyl-6-hydroxy-3-cyclohexene-1-carboxylate + CO2 (R08165, EC 2.2.1.9). Catalysed by 2-succinyl-5-enolpyruvyl-6-hydroxy-3-cyclohexene-1-carboxylate synthase: menD (J5A65_03850).
3. 2-Succinyl-5-enolpyruvyl-6-hydroxy-3-cyclohexene-1-carboxylate <=> (1R,6R)-6-Hydroxy-2-succinylcyclohexa-2,4-diene-1-carboxylate. Reaction R08166. No gene is listed for this step.
4. (1R,6R)-6-Hydroxy-2-succinylcyclohexa-2,4-diene-1-carboxylate <=> 2-Succinylbenzoate. 2-Succinylbenzoate + H2O <=> (1R,6R)-6-Hydroxy-2-succinylcyclohexa-2,4-diene-1-carboxylate (R04031, EC 4.2.1.113). Catalysed by o-succinylbenzoate synthase: J5A65_03845.
5. 2-Succinylbenzoate <=> 2-Succinylbenzoyl-CoA. ATP + 2-Succinylbenzoate + CoA <=> AMP + Diphosphate + 2-Succinylbenzoyl-CoA (R04030, EC 6.2.1.26). Catalysed by o-succinylbenzoate---CoA ligase: J5A65_03835.
6. 2-Succinylbenzoyl-CoA <=> 1,4-Dihydroxy-2-naphthoyl-CoA. 2-Succinylbenzoyl-CoA <=> 1,4-Dihydroxy-2-naphthoyl-CoA + H2O (R07263, EC 4.1.3.36). Catalysed by naphthoate synthase: J5A65_13765.
7. 1,4-Dihydroxy-2-naphthoyl-CoA <=> 1,4-Dihydroxy-2-naphthoate. Reaction R07262. No gene is listed for this step.
8. 1,4-Dihydroxy-2-naphthoate + all-trans-Polyprenyl diphosphate <=> Demethylmenaquinol. all-trans-Polyprenyl diphosphate + 1,4-Dihydroxy-2-naphthoate <=> Demethylmenaquinol + Diphosphate + CO2 (R10757, EC 2.5.1.74). Catalysed by 1,4-dihydroxy-2-naphthoate polyprenyltransferase: J5A65_03840.
9. Demethylmenaquinol <=> Menaquinol. Demethylmenaquinol + S-Adenosyl-L-methionine <=> Menaquinol + S-Adenosyl-L-homocysteine (R09736, EC 2.1.1.163). Catalysed by demethylmenaquinone methyltransferase / 2-methoxy-6-polyprenyl-1,4-benzoquinol methylase: J5A65_03885.

Shikimate pathway, phosphoenolpyruvate + erythrose-4P => chorismate (module M00022, partly present)
1. Phosphoenolpyruvate + D-Erythrose 4-phosphate <=> 2-Dehydro-3-deoxy-D-arabino-heptonate 7-phosphate. Phosphoenolpyruvate + D-Erythrose 4-phosphate + H2O <=> 2-Dehydro-3-deoxy-D-arabino-heptonate 7-phosphate + Orthophosphate (R01826, EC 2.5.1.54). Catalysed by 3-deoxy-7-phosphoheptulonate synthase: J5A65_05495.
2. 2-Dehydro-3-deoxy-D-arabino-heptonate 7-phosphate <=> 3-Dehydroquinate. 2-Dehydro-3-deoxy-D-arabino-heptonate 7-phosphate <=> 3-Dehydroquinate + Orthophosphate (R03083, EC 4.2.3.4). Catalysed by 3-dehydroquinate synthase: aroB (J5A65_07320).
3. 3-Dehydroquinate <=> 3-Dehydroshikimate. 3-Dehydroquinate <=> 3-Dehydroshikimate + H2O (R03084, EC 4.2.1.10). Catalysed by 3-dehydroquinate dehydratase II: J5A65_10190.
4. 3-Dehydroshikimate <=> Shikimate. Reaction R02413. No gene is listed for this step.
5. Shikimate <=> Shikimate 3-phosphate. ATP + Shikimate <=> ADP + Shikimate 3-phosphate (R02412, EC 2.7.1.71). Catalysed by shikimate kinase: J5A65_07315.
6. Shikimate 3-phosphate <=> 5-O-(1-Carboxyvinyl)-3-phosphoshikimate. Phosphoenolpyruvate + Shikimate 3-phosphate <=> Orthophosphate + 5-O-(1-Carboxyvinyl)-3-phosphoshikimate (R03460, EC 2.5.1.19). Catalysed by 3-phosphoshikimate 1-carboxyvinyltransferase: aroA (J5A65_08480).
7. 5-O-(1-Carboxyvinyl)-3-phosphoshikimate <=> Chorismate. 5-O-(1-Carboxyvinyl)-3-phosphoshikimate <=> Chorismate + Orthophosphate (R01714, EC 4.2.3.5). Catalysed by chorismate synthase: aroC (J5A65_07310).

Tryptophan biosynthesis, chorismate => tryptophan (module M00023, partly present)
1. Chorismate <=> Anthranilate. Chorismate + Ammonia <=> Anthranilate + Pyruvate + H2O (R00985, EC 4.1.3.27). Catalysed by anthranilate synthase component I: J5A65_07070. Alternatively: Chorismate + L-Glutamine <=> Anthranilate + Pyruvate + L-Glutamate (R00986, EC 4.1.3.27). Catalysed by anthranilate synthase component I: J5A65_07070.
2. Anthranilate <=> N-(5-Phospho-D-ribosyl)anthranilate. N-(5-Phospho-D-ribosyl)anthranilate + Diphosphate <=> Anthranilate + 5-Phospho-alpha-D-ribose 1-diphosphate (R01073, EC 2.4.2.18). Catalysed by anthranilate phosphoribosyltransferase: trpD (J5A65_05450).
3. N-(5-Phospho-D-ribosyl)anthranilate <=> 1-(2-Carboxyphenylamino)-1-deoxy-D-ribulose 5-phosphate (R03509, EC 5.3.1.24). Catalysed by phosphoribosyl isomerase A: priA.
4. 1-(2-Carboxyphenylamino)-1-deoxy-D-ribulose 5-phosphate <=> Indoleglycerol phosphate. 1-(2-Carboxyphenylamino)-1-deoxy-D-ribulose 5-phosphate <=> Indoleglycerol phosphate + CO2 + H2O (R03508, EC 4.1.1.48). Catalysed by indole-3-glycerol phosphate synthase: trpC (J5A65_07075).
5. Indoleglycerol phosphate <=> L-Tryptophan. L-Serine + Indoleglycerol phosphate <=> L-Tryptophan + D-Glyceraldehyde 3-phosphate + H2O (R02722, EC 4.2.1.20). Catalysed by tryptophan synthase alpha chain: J5A65_07085; tryptophan synthase beta chain: trpB (J5A65_07080), trpB (J5A65_12120).

Trehalose biosynthesis, D-glucose-1P => trehalose (module M00565, partly present)
1. D-Glucose 1-phosphate <=> ADP-glucose. ATP + D-Glucose 1-phosphate <=> Diphosphate + ADP-glucose (R00948, EC 2.7.7.27). Catalysed by glucose-1-phosphate adenylyltransferase: glgC (J5A65_09430).
2. ADP-glucose <=> Amylose. Reaction R02421. No gene is listed for this step.
3. Amylose <=> Starch (R02110, EC 2.4.1.18). Catalysed by 1,4-alpha-glucan branching enzyme: glgB (J5A65_06975).
4. Starch <=> Maltodextrin. Starch + n H2O <=> (n+1) Maltodextrin (R11261, EC 3.2.1.68). Catalysed by isoamylase: J5A65_01280.
5. Maltodextrin <=> 1-alpha-D-[(1->4)-alpha-D-Glucosyl](n-1)-alpha-D-glucopyranoside (R01824, EC 5.4.99.15). Catalysed by (1->4)-alpha-D-glucan 1-alpha-D-glucosylmutase: treY (J5A65_00875).
6. 1-alpha-D-[(1->4)-alpha-D-Glucosyl](n-1)-alpha-D-glucopyranoside <=> alpha,alpha-Trehalose. 1-alpha-D-[(1->4)-alpha-D-Glucosyl](n-1)-alpha-D-glucopyranoside + H2O <=> alpha,alpha-Trehalose + Maltodextrin (R11256, EC 3.2.1.141). Catalysed by maltooligosyltrehalose trehalohydrolase: treZ (J5A65_00870).

Ornithine-ammonia cycle (module M00978, partly present)
1. Ammonia <=> L-Glutamine. ATP + L-Glutamate + Ammonia <=> ADP + Orthophosphate + L-Glutamine (R00253, EC 6.3.1.2). Catalysed by glutamine synthetase: glnA (J5A65_09280), J5A65_09330, J5A65_12440.
2. L-Glutamine <=> Carbamoyl phosphate. 2 ATP + L-Glutamine + HCO3- + H2O <=> 2 ADP + Orthophosphate + L-Glutamate + Carbamoyl phosphate (R00575, EC 6.3.5.5). Catalysed by carbamoyl-phosphate synthase large subunit: carB (J5A65_07340); carbamoyl-phosphate synthase small subunit: carA (J5A65_07335).
3. Carbamoyl phosphate <=> L-Citrulline. Carbamoyl phosphate + L-Ornithine <=> Orthophosphate + L-Citrulline (R01398, EC 2.1.3.3). Catalysed by ornithine carbamoyltransferase: argF (J5A65_02210).
4. L-Citrulline <=> N-(L-Arginino)succinate. ATP + L-Citrulline + L-Aspartate <=> AMP + Diphosphate + N-(L-Arginino)succinate (R01954, EC 6.3.4.5). Catalysed by argininosuccinate synthase: argG (J5A65_14100).
5. N-(L-Arginino)succinate <=> L-Arginine. N-(L-Arginino)succinate <=> Fumarate + L-Arginine (R01086, EC 4.3.2.1). Catalysed by argininosuccinate lyase: argH (J5A65_05715).
6. L-Arginine <=> CO2 + Ammonia. Reaction R13308. No gene is listed for this step.

Glyoxylate cycle (module M00012, partly present)
1. Acetyl-CoA + Oxaloacetate <=> Citrate. Citrate + CoA <=> Acetyl-CoA + H2O + Oxaloacetate (R00351, EC 2.3.3.1). Catalysed by citrate synthase: J5A65_08195.
2. Citrate <=> cis-Aconitate. Citrate <=> cis-Aconitate + H2O (R01325, EC 4.2.1.3). Catalysed by aconitate hydratase: acnA (J5A65_07725).
3. cis-Aconitate <=> Isocitrate. Isocitrate <=> cis-Aconitate + H2O (R01900, EC 4.2.1.3). Catalysed by aconitate hydratase: acnA.
4. Isocitrate <=> Glyoxylate. Reaction R00479. No gene is listed for this step.
5. Acetyl-CoA + Glyoxylate => (S)-Malate. Reaction R00472 or R00473 then R10612. No gene is listed for this step.
6. (S)-Malate <=> Oxaloacetate. (S)-Malate + NAD+ <=> Oxaloacetate + NADH + H+ (R00342, EC 1.1.1.37). Catalysed by malate dehydrogenase: J5A65_05380, J5A65_14240.

C5 isoprenoid biosynthesis, mevalonate pathway (module M00095, partly present)
1. Acetyl-CoA <=> Acetoacetyl-CoA. Reaction R00238. No gene is listed for this step.
2. Acetoacetyl-CoA + Acetyl-CoA <=> (S)-3-Hydroxy-3-methylglutaryl-CoA. Reaction R01978. No gene is listed for this step.
3. (S)-3-Hydroxy-3-methylglutaryl-CoA <=> (R)-Mevalonate. Reaction R02082. No gene is listed for this step.
4. (R)-Mevalonate <=> (R)-5-Phosphomevalonate. ATP + (R)-Mevalonate <=> ADP + (R)-5-Phosphomevalonate (R02245, EC 2.7.1.36). Catalysed by mevalonate kinase: mvk (J5A65_13640).
5. (R)-5-Phosphomevalonate <=> (R)-5-Diphosphomevalonate. ATP + (R)-5-Phosphomevalonate <=> ADP + (R)-5-Diphosphomevalonate (R03245, EC 2.7.4.2). Catalysed by phosphomevalonate kinase: J5A65_13630.
6. (R)-5-Diphosphomevalonate <=> Isopentenyl diphosphate. ATP + (R)-5-Diphosphomevalonate <=> ADP + Orthophosphate + Isopentenyl diphosphate + CO2 (R01121, EC 4.1.1.33). Catalysed by diphosphomevalonate decarboxylase: mvaD (J5A65_13635).
7. Isopentenyl diphosphate <=> Dimethylallyl diphosphate. Reaction R01123 (J5A65_13625), as in step 8 of module M00096.

dTDP-L-Rha biosynthesis, Glc-1P => dTDP-L-Rha (module M00793, partly present)
1. D-Glucose 1-phosphate <=> dTDP-glucose. dTTP + D-Glucose 1-phosphate <=> Diphosphate + dTDP-glucose (R02328, EC 2.7.7.24). Catalysed by glucose-1-phosphate thymidylyltransferase: rfbA (J5A65_00570), J5A65_03820.
2. dTDP-glucose <=> dTDP-4-oxo-6-deoxy-D-glucose. dTDP-glucose <=> dTDP-4-oxo-6-deoxy-D-glucose + H2O (R06513, EC 4.2.1.46). Catalysed by dTDP-glucose 4,6-dehydratase: rfbB (J5A65_00565), J5A65_04935.
3. dTDP-4-oxo-6-deoxy-D-glucose <=> dTDP-4-dehydro-beta-L-rhamnose (R06514, EC 5.1.3.13). Catalysed by dTDP-4-dehydrorhamnose 3,5-epimerase: J5A65_01560.
4. dTDP-4-dehydro-beta-L-rhamnose <=> dTDP-L-rhamnose. Reaction R02777. No gene is listed for this step.

dTDP-D-angolosamine biosynthesis (module M00803, partly present)
1. dTDP-4-oxo-6-deoxy-D-glucose <=> dTDP-3,4-dioxo-2,6-dideoxy-D-glucose. dTDP-4-oxo-6-deoxy-D-glucose <=> dTDP-3,4-dioxo-2,6-dideoxy-D-glucose + H2O (R05518, EC 4.2.1.159). Catalysed by dTDP-4-dehydro-6-deoxy-alpha-D-glucopyranose 2,3-dehydratase: J5A65_00460.
2. dTDP-3,4-dioxo-2,6-dideoxy-D-glucose <=> dTDP-3-oxo-2,6-dideoxy-D-glucose. Reaction R08927. No gene is listed for this step.
3. dTDP-3-oxo-2,6-dideoxy-D-glucose <=> dTDP-2,6-dideoxy-D-kanosamine (R08928). Catalysed by dTDP-3-amino-2,3,6-trideoxy-4-keto-D-glucose/dTDP-3-amino-3,4,6-trideoxy-alpha-D-glucose/dTDP-2,6-dideoxy-D-kanosamine transaminase: J5A65_00470.
4. dTDP-2,6-dideoxy-D-kanosamine <=> dTDP-D-angolosamine. Reaction R08929. No gene is listed for this step.

Further reactions
  7,9,12-Octaketide intermediate 3 <=> Octaketide bicyclic intermediate. 7,9,12-Octaketide intermediate 3 <=> Octaketide bicyclic intermediate + H2O (R09305, EC 4.-.-.-). Catalysed by cyclase: J5A65_00455.
  Glyoxylate + L-Glutamate <=> 2-Oxoglutarate + Glycine. Glycine + 2-Oxoglutarate <=> Glyoxylate + L-Glutamate (R00372, EC 2.6.1.-). Catalysed by 2-aminoadipate transaminase: J5A65_14945.
  Glycine <=> L-Serine. 5,10-Methylenetetrahydrofolate + Glycine + H2O <=> Tetrahydrofolate + L-Serine (R00945, EC 2.1.2.1). Catalysed by glycine hydroxymethyltransferase: J5A65_11495.
  Glycine <=> Ammonia. Glycine + Tetrahydrofolate + NAD+ <=> 5,10-Methylenetetrahydrofolate + Ammonia + CO2 + NADH + H+ (R01221, EC 1.4.1.27). Catalysed by glycine cleavage system P protein (glycine dehydrogenase): gcvP (J5A65_06180); dihydrolipoyl dehydrogenase: J5A65_05390, lpdA (J5A65_07555), lpdA (J5A65_11715); glycine cleavage system T protein (aminomethyltransferase): gcvT (J5A65_06190); glycine cleavage system H protein: gcvH (J5A65_06185).
  2-epi-5-epi-Valiolone <=> 2-epi-5-epi-Valiolone 7-phosphate. ATP + 2-epi-5-epi-Valiolone <=> ADP + 2-epi-5-epi-Valiolone 7-phosphate (R11185, EC 2.7.1.188). Catalysed by 2-epi-5-epi-valiolone 7-kinase: J5A65_00320.
  5-epi-Valiolone 7-phosphate <=> 5-epi-Valiolol 7-phosphate. 5-epi-Valiolone 7-phosphate + NADH + H+ <=> 5-epi-Valiolol 7-phosphate + NAD+ (R11243, EC 1.1.1.-). Catalysed by 2-epi-valiolone-7-phosphate 1-reductase: J5A65_00325.
  4-Methoxy-2,2'-bipyrrole-5-carbaldehyde + 2-Methyl-3-n-amyl-pyrrole <=> Prodigiosin. 4-Methoxy-2,2'-bipyrrole-5-carbaldehyde + 2-Methyl-3-n-amyl-pyrrole + ATP <=> Prodigiosin + ADP + Orthophosphate (R11662). Catalysed by prodigiosin/undecylprodigiosin synthetase: J5A65_13325.
  Riboflavin <=> FMN. ATP + Riboflavin <=> ADP + FMN (R00549, EC 2.7.1.26). Catalysed by riboflavin kinase / FMN adenylyltransferase: J5A65_08960.
  FMN <=> FAD. ATP + FMN <=> Diphosphate + FAD (R00161, EC 2.7.7.2). Catalysed by riboflavin kinase / FMN adenylyltransferase: J5A65_08960.
  2-Methoxy-6-all-trans-polyprenyl-1,4-benzoquinol <=> 5-Methoxy-2-methyl-3-(all-trans-polyprenyl)benzene-1,4-diol. S-Adenosyl-L-methionine + 2-Methoxy-6-all-trans-polyprenyl-1,4-benzoquinol <=> S-Adenosyl-L-homocysteine + 5-Methoxy-2-methyl-3-(all-trans-polyprenyl)benzene-1,4-diol (R09737, EC 2.1.1.201). Catalysed by demethylmenaquinone methyltransferase / 2-methoxy-6-polyprenyl-1,4-benzoquinol methylase: J5A65_03885.
  D-Fructose 6-phosphate <=> D-Mannose 6-phosphate. D-Mannose 6-phosphate <=> D-Fructose 6-phosphate (R00772, EC 5.3.1.8). Catalysed by mannose-6-phosphate isomerase: manA (J5A65_11235).
  D-Mannose 6-phosphate <=> D-Mannose 1-phosphate (R01818, EC 5.4.2.8). Catalysed by phosphomannomutase: J5A65_09580, manB (J5A65_10205).
  D-Mannose 1-phosphate <=> GDP-mannose. GTP + D-Mannose 1-phosphate <=> Diphosphate + GDP-mannose (R00885, EC 2.7.7.13). Catalysed by mannose-1-phosphate guanylyltransferase: J5A65_10235.
  Uroporphyrinogen III <=> Precorrin 2. 2 S-Adenosyl-L-methionine + Uroporphyrinogen III <=> 2 S-Adenosyl-L-homocysteine + Precorrin 2 (R03194, EC 2.1.1.107). Catalysed by uroporphyrin-III C-methyltransferase: cobA (J5A65_09095); uroporphyrinogen III methyltransferase / synthase: J5A65_02520.
  Anthraniloyl-CoA <=> 2-Methylquinolin-4-ol. Anthraniloyl-CoA + 2 Malonyl-CoA <=> 2-Methylquinolin-4-ol + 3 CO2 + 3 CoA (R12049, EC 2.3.1.-). Catalysed by acyl carrier protein: J5A65_08035.
  Indoleglycerol phosphate <=> Indole. Indoleglycerol phosphate <=> Indole + D-Glyceraldehyde 3-phosphate (R02340, EC 4.2.1.20). Catalysed by tryptophan synthase alpha chain: J5A65_07085; tryptophan synthase beta chain: trpB.
  L-Methionine <=> S-Adenosyl-L-methionine. Orthophosphate + Diphosphate + S-Adenosyl-L-methionine <=> ATP + L-Methionine + H2O (R00177, EC 2.5.1.6). Catalysed by S-adenosylmethionine synthetase: metK (J5A65_07370).
  L-4-Hydroxyphenylglycine + L-Arginine + L-Serine <=> Nocardicin G. 5 ATP + 3 L-4-Hydroxyphenylglycine + L-Arginine + L-Serine + H2O <=> 5 AMP + 5 Diphosphate + Nocardicin G + L-4-Hydroxyphenylglycyl-L-arginine (R10880). Catalysed by MbtH protein: J5A65_03785.
  L-Aspartate <=> beta-Alanine. L-Aspartate <=> beta-Alanine + CO2 (R00489, EC 4.1.1.15). Catalysed by glutamate decarboxylase: J5A65_03660.
  dTDP-3,4-dioxo-2,6-dideoxy-D-glucose <=> dTDP-3-amino-2,3,6-trideoxy-4-keto-D-glucose. dTDP-3,4-dioxo-2,6-dideoxy-D-glucose + L-Glutamate <=> dTDP-3-amino-2,3,6-trideoxy-4-keto-D-glucose + 2-Oxoglutarate (R06631, EC 2.6.1.-). Catalysed by dTDP-3-amino-2,3,6-trideoxy-4-keto-D-glucose/dTDP-3-amino-3,4,6-trideoxy-alpha-D-glucose/dTDP-2,6-dideoxy-D-kanosamine transaminase: J5A65_00470.
  dTDP-3-oxo-4,6-dideoxy-D-glucose <=> dTDP-3-amino-3,4,6-trideoxy-D-glucose. dTDP-3-oxo-4,6-dideoxy-D-glucose + L-Glutamate <=> dTDP-3-amino-3,4,6-trideoxy-D-glucose + 2-Oxoglutarate (R06426, EC 2.6.1.106). Catalysed by dTDP-3-amino-2,3,6-trideoxy-4-keto-D-glucose/dTDP-3-amino-3,4,6-trideoxy-alpha-D-glucose/dTDP-2,6-dideoxy-D-kanosamine transaminase: J5A65_00470.
